Peptidoglycan biosynthesis in an organism or community that the file does not name
Subsystem of bin12.fa_assembly.RAST.mdl (vicru93/Community-scale-metabolic-modelling-in-AD), a genome-scale metabolic model of an organism or community that the file does not name. It holds 4 reactions and 4 genes.
The model file names no subsystems; reactions are grouped by the subsystem or pathway that their identifiers have in BiGG, VMH, KEGG or MetaCyc, so a group may be only a fragment of its pathway.

1. UDP-N-acetylmuramoyl-L-alanyl-D-glutamyl-L-lysine:alanyl-D-alanine (rxn03141_c0), EC 6.3.2.10
   ATP + Ala-Ala + UDP-N-acetylmuramoyl-L-alanyl-gamma-D-glutamyl-L-lysine → ADP + Phosphate + H+ + UDPMurAc(oyl-L-Ala-D-gamma-Glu-L-Lys-D-Ala-D-Ala)  (cytosol)
   Genes: bin12.fa_assembly.RAST.CDS.635_mRNA and bin12.fa_assembly.RAST.CDS.635

2. Undecaprenyl-diphosphate phosphohydrolase (rxn03901_c0), EC 3.6.1.27
   H2O + Bactoprenyl diphosphate → Phosphate + 2 H+ + Undecaprenylphosphate  (cytosol)
   Genes: bin12.fa_assembly.RAST.CDS.732 and bin12.fa_assembly.RAST.CDS.732_mRNA

3. UDP-N-acetylmuramoyl-L-alanyl-gamma-D-glutamyl-meso-2,6-diaminopimeloyl-D-alanyl-D-alanine:undecaprenyl-phosphate phospho-N-acetylmuramoyl-pentapeptide-transferase (rxn03904_c0), EC 2.7.8.13
   Undecaprenylphosphate + UDP-N-acetylmuramoyl-L-alanyl-D-glutamyl-6-carboxy-L-lysyl-D-alanyl- D-alanine → UMP + Undecaprenyl-diphospho-N-acetylmuramoyl-L-alanyl-D-glutamyl-meso-2-6-diaminopimeloyl-D-alanyl-D-alanine  (cytosol)

4. UDP-N-acetyl-D-glucosamine:undecaprenyl-diphospho-N-acetylmuramoyl-L-alanyl-gamma-D-glutamyl-meso-2,6-diaminopimeloyl-D-alanyl-D-alanine 4-beta-N-acetylglucosaminlytransferase (rxn03408_c0), EC 2.4.1.227
   Undecaprenyl-diphospho-N-acetylmuramoyl-L-alanyl-D-glutamyl-meso-2-6-diaminopimeloyl-D-alanyl-D-alanine + UDP-N-acetylglucosamine → UDP + Undecaprenyl-diphospho-N-acetylmuramoyl--N-acetylglucosamine-L-ala-D-glu-meso-2-6-diaminopimeloyl-D-ala-D-ala  (cytosol)